Pathway: Folate transport and metabolism - Chlamydia psittaci MN
KEGG pathway cpsi04981
Organism: Chlamydia psittaci MN (Prokaryotes > Bacteria > Chlamydiota > Chlamydia)
Genes are placed on KEGG's reference pathway by orthology. The organism may not use every step.
Class: Organismal Systems > Digestive system

Genes:
  B599_1067: dihydrofolate reductase family protein [K00287; EC 1.5.1.3]
  glyA (B599_0252): serine hydroxymethyltransferase [K00600; EC 2.1.2.1]
  B599_1063: 5-formyltetrahydrofolate cyclo-ligase [K01934; EC 6.3.3.2]
